# Cardiolipin Biosynthesis CL(i-12:0/15:0/17:0/18:2(9Z,11Z)) (SMP0232345)

Organism: Homo sapiens
Category: Metabolite Pathway / Metabolic

## Description
Cardiolipin (CL) is an important component of the inner mitochondrial membrane where it constitutes about 20% of the total lipid composition. It is essential for the optimal function of numerous enzymes that are involved in mitochondrial energy metabolism (Wikipedia). Cardiolipin biosynthesis occurs mainly in the mitochondria, but there also exists an alternative synthesis route for CDP-diacylglycerol that takes place in the endoplasmic reticulum. This second route may supplement this pathway. All membrane-localized enzymes are coloured dark green in the image. First, dihydroxyacetone phosphate (or glycerone phosphate) from glycolysis is used by the cytosolic enzyme glycerol-3-phosphate dehydrogenase [NAD(+)] to synthesize sn-glycerol 3-phosphate. Second, the mitochondrial outer membrane enzyme glycerol-3-phosphate acyltransferase esterifies an acyl-group to the sn-1 position of sn-glycerol 3-phosphate to form 1-acyl-sn-glycerol 3-phosphate (lysophosphatidic acid or LPA). Third, the enzyme 1-acyl-sn-glycerol-3-phosphate acyltransferase converts LPA into phosphatidic acid (PA or 1,2-diacyl-sn-glycerol 3-phosphate) by esterifying an acyl-group to the sn-2 position of the glycerol backbone. PA is then transferred to the inner mitochondrial membrane to continue cardiolipin synthesis. Fourth, magnesium-dependent phosphatidate cytidylyltransferase catalyzes the conversion of PA into CDP-diacylglycerol. Fifth, CDP-diacylglycerol--glycerol-3-phosphate 3-phosphatidyltransferase synthesizes phosphatidylglycerophosphate (PGP). Sixth, phosphatidylglycerophosphatase and protein-tyrosine phosphatase dephosphorylates PGP to form phosphatidylglycerol (PG). Last, cardiolipin synthase catalyzes the synthesis of cardiolipin by transferring a phosphatidyl group from a second CDP-diacylglycerol to PG. It requires a divalent metal cation cofactor.

## Reactions among these elements
1. Dihydroxyacetone phosphate + NADH => Glycerol 3-phosphate + NAD; catalyst: Glycerol-3-phosphate dehydrogenase [NAD(+)], cytoplasmic (GPD1)
2. Isododecanoyl-CoA + Glycerol 3-phosphate => Coenzyme A + LysoPA(i-12:0/0:0); catalyst: Glycerol-3-phosphate acyltransferase (GPAM)

## Proteins
Glycerol-3-phosphate dehydrogenase [NAD(+)], cytoplasmic (GPD1, P21695); 1-Acyl-sn-glycerol-3-phosphate acyltransferase epsilon (AGPAT5, Q9NUQ2); Phosphatidate cytidylyltransferase 2 (CDS2, O95674); CDP-diacylglycerol--glycerol-3-phosphate 3-phosphatidyltransferase, mitochondrial (PGS1, Q32NB8); Phosphatidylglycerophosphatase and protein-tyrosine phosphatase 1 (PTPMT1, Q8WUK0); Cardiolipin synthase (CRLS1, Q9UJA2); Glycerol-3-phosphate acyltransferase

## Genes in the diagram
GPAM

## Metabolites
Coenzyme A; Cytidine monophosphate; Cytidine triphosphate; Dihydroxyacetone phosphate; Glycerol 3-phosphate; Hydrogen Ion; Isododecanoyl-CoA; LysoPA(i-12:0/0:0); NAD; NADH; Pentadecanoyl-CoA; PG(16:0/16:0); Phosphate; Pyrophosphate; Water

## References
PMID 16678169, PMID 21173190, PMID 22409430, PMID 18238778, PMID 16460752, PMID 24549054, PMID 7772607, PMID 14702039, PMID 17974005